One subsystem of bin12.mdl (vicru93/Community-scale-metabolic-modelling-in-AD), a genome-scale metabolic model of an organism or community that the file does not name: 9 reactions and 24 genes.
The model file names no subsystems; reactions are grouped by the subsystem or pathway that their identifiers have in BiGG, VMH, KEGG or MetaCyc, so a group may be only a fragment of its pathway.

- ATP + D-Ribose -> ADP + H+ + ribose-5-phosphate in the cytosol. ATP:D-ribose 5-phosphotransferase (EC 2.7.1.15), encoded by bin12.fa_assembly.RAST.CDS.2480_mRNA and bin12.fa_assembly.RAST.CDS.331 and bin12.fa_assembly.RAST.CDS.2406 and bin12.fa_assembly.RAST.CDS.331_mRNA and bin12.fa_assembly.RAST.CDS.2480 and bin12.fa_assembly.RAST.CDS.2406_mRNA.
- ribose-5-phosphate <-> D-Ribulose5-phosphate in the cytosol. D-ribose-5-phosphate aldose-ketose-isomerase (EC 5.3.1.6), encoded by bin12.fa_assembly.RAST.CDS.2727 and bin12.fa_assembly.RAST.CDS.2727_mRNA.
- D-Ribulose5-phosphate <-> D-Xylulose5-phosphate in the cytosol. D-Ribulose-5-phosphate 3-epimerase (EC 5.1.3.1), encoded by bin12.fa_assembly.RAST.CDS.2673_mRNA and bin12.fa_assembly.RAST.CDS.2673.
- Glyceraldehyde3-phosphate + Sedoheptulose7-phosphate <-> ribose-5-phosphate + D-Xylulose5-phosphate in the cytosol. Sedoheptulose-7-phosphate:D-glyceraldehyde-3-phosphate glycolaldehyde transferase (EC 2.2.1.1), encoded by (bin12.fa_assembly.RAST.CDS.537 and bin12.fa_assembly.RAST.CDS.537_mRNA) or (bin12.fa_assembly.RAST.CDS.1574 and bin12.fa_assembly.RAST.CDS.1574_mRNA) or (bin12.fa_assembly.RAST.CDS.1575_mRNA and bin12.fa_assembly.RAST.CDS.1575).
- ATP + ribose-5-phosphate <-> AMP + H+ + PRPP in the cytosol. ATP:D-ribose-5-phosphate diphosphotransferase (EC 2.7.6.1), encoded by bin12.fa_assembly.RAST.CDS.2370 and bin12.fa_assembly.RAST.CDS.2370_mRNA.
- deoxyribose-5-phosphate <-> Acetaldehyde + Glyceraldehyde3-phosphate in the cytosol. 2-deoxy-D-ribose-5-phosphate acetaldehyde-lyase (D-glyceraldehyde-3-phosphate-forming) (EC 4.1.2.4), encoded by bin12.fa_assembly.RAST.CDS.2724 and bin12.fa_assembly.RAST.CDS.2725_mRNA and bin12.fa_assembly.RAST.CDS.2724_mRNA and bin12.fa_assembly.RAST.CDS.2725.
- Glyceraldehyde3-phosphate + Sedoheptulose7-phosphate <-> D-fructose-6-phosphate + D-Erythrose4-phosphate in the cytosol. sedoheptulose-7-phosphate:D-glyceraldehyde-3-phosphate glyceronetransferase (EC 2.2.1.2), encoded by bin12.fa_assembly.RAST.CDS.2407 and bin12.fa_assembly.RAST.CDS.2407_mRNA.
- ADP + H+ + deoxyribose-5-phosphate <-> ATP + Thyminose in the cytosol. Deoxyribokinase (EC 2.7.1.15), encoded by bin12.fa_assembly.RAST.CDS.2480_mRNA and bin12.fa_assembly.RAST.CDS.331 and bin12.fa_assembly.RAST.CDS.2406 and bin12.fa_assembly.RAST.CDS.331_mRNA and bin12.fa_assembly.RAST.CDS.2480 and bin12.fa_assembly.RAST.CDS.2406_mRNA.
- deoxyribose-5-phosphate -> deoxyribose-1-phosphate in the cytosol. 2-Deoxy-D-ribose 1-phosphate 1,5-phosphomutase (EC 5.4.2.7), no gene assigned.

Genes: bin12.fa_assembly.RAST.CDS.2727, bin12.fa_assembly.RAST.CDS.2727_mRNA, bin12.fa_assembly.RAST.CDS.2480_mRNA, bin12.fa_assembly.RAST.CDS.331, bin12.fa_assembly.RAST.CDS.2406, bin12.fa_assembly.RAST.CDS.331_mRNA, bin12.fa_assembly.RAST.CDS.2480, bin12.fa_assembly.RAST.CDS.2406_mRNA, bin12.fa_assembly.RAST.CDS.2673_mRNA, bin12.fa_assembly.RAST.CDS.2673, bin12.fa_assembly.RAST.CDS.2407, bin12.fa_assembly.RAST.CDS.2407_mRNA, bin12.fa_assembly.RAST.CDS.2724, bin12.fa_assembly.RAST.CDS.2725_mRNA, bin12.fa_assembly.RAST.CDS.2724_mRNA, bin12.fa_assembly.RAST.CDS.2725, bin12.fa_assembly.RAST.CDS.2370, bin12.fa_assembly.RAST.CDS.2370_mRNA, bin12.fa_assembly.RAST.CDS.537, bin12.fa_assembly.RAST.CDS.537_mRNA, bin12.fa_assembly.RAST.CDS.1574, bin12.fa_assembly.RAST.CDS.1574_mRNA, bin12.fa_assembly.RAST.CDS.1575_mRNA, bin12.fa_assembly.RAST.CDS.1575

Subsystem: Pentose phosphate pathway